Generated by homology with MetaCyc database (JunGeng/Microbiota-D3): UMP biosynthesis III
Organism: an organism or community that the file does not name
5 reactions and 8 genes.

1. dihydroorotase;dihydrooratase, EC 3.5.2.3
   (S)-dihydroorotate + H2O ⇌ N-carbamoyl-L-aspartate + H+  (system)
   Genes: WP_004846959.1 or WP_009242615.1
   Rhea 24299; KEGG R01993

2. aspartate carbamoyltransferase;aspartate transcarbamylase, EC 2.1.3.2
   carbamoyl phosphate + L-aspartate ⇌ N-carbamoyl-L-aspartate + H+ + phosphate  (system)
   Genes: WP_009242615.1
   Rhea 20016; KEGG R01397

3. carbamoyl phosphate synthase;carbamoyl-phosphate synthetase;carbamoyl phosphate synthetase;glutamine-dependent carbamoyl-phosphate synthase;carbamoyl-phosphate synthase (glutamine-hydrolysing), EC 6.3.5.5
   2 ATP + L-glutamine + hydrogencarbonate + H2O → 2 ADP + carbamoyl phosphate + L-glutamate + 2 H+ + phosphate  (system)
   Genes: WP_004845347.1 or WP_004845348.1 or WP_009242615.1 or WP_009320682.1
   Rhea 18634; KEGG R00575

4. dihydroorotate dehydrogenase, EC 1.3.1.14
   (S)-dihydroorotate + NAD+ → NADH + orotate + H+  (system)
   Genes: WP_004845198.1 or WP_009243366.1
   Rhea 13513; KEGG R01869

5. orotate phosphoribosyltransferase, EC 2.4.2.10
   orotidine 5'-phosphate + diphosphate ⇌ orotate + 5-phospho-alpha-D-ribose 1-diphosphate  (system)
   Genes: WP_004846787.1
   Rhea 10383; KEGG R01870